One subsystem of AGORA2 Escherichia coli DEC14A, a genome-scale metabolic model of Escherichia coli DEC14A, version 2.01: 9 reactions and 20 genes.

reaction | equation | compartment | EC | gene rule | PMID
N-acetylglutamate synthase | Acetyl-CoA + L-glutamate -> N-acetyl-L-glutamate(2-) + Coenzyme A + proton | cytosol | 2.3.1.1 | 868201.3.2973_1.peg | -
Acetylornithine deacetylase, reversible | N(2)-acetyl-L-ornithine + Water <-> Acetate + Ornithine | cytosol | 3.5.1.14, 3.5.1.16 | 868201.3.1323_14.peg or 868201.3.1840_10.peg or 868201.3.2801_14.peg or 868201.3.3601_8.peg | -
Glycine Amidinotransferase, Cytosolic | L-arginine + Glycine <-> guanidinoacetic acid + Ornithine | cytosol | 2.1.4.1 | WP_000130182.1 or BE34_RS21935 or BE34_RS03985 or BE34_RS18230 or BE34_RS10170 | -
ornithine carbamoyltransferase | Carbamoyl phosphate + Ornithine <-> L-citrulline + proton + hydrogenphosphate | cytosol | 2.1.3.3 | 868201.3.4571_21.peg | -
Ornithine Decarboxylase | proton + Ornithine -> Carbon dioxide + Putrescine | cytosol | 4.1.1.17 | (BE34_RS07815 or BE34_RS18880 or WP_000839747.1 or WP_001342032.1) or (WP_001120731.1 or BE34_RS08445) | -
Spermidine Synthase | S-Adenosylmethioninamine + Putrescine -> 5-Methylthioadenosine + proton + Spermidine | cytosol | 2.5.1.16 | BE34_RS21430 | -
N-acetyl-g-glutamyl-phosphate reductase | 2-acetamido-5-oxopentanoate + Nicotinamide adenine dinucleotide phosphate + hydrogenphosphate <-> N-acetyl-L-gamma-glutamyl phosphate(3-) + proton + Nicotinamide adenine dinucleotide phosphate - reduced | cytosol | 1.2.1.38 | 868201.3.3970.peg | -
L-Glutamate 5-Semialdehyde Dehydratase (Spontaneous) | L-Glutamate 5-semialdehyde -> 1-Pyrroline-5-carboxylate + Water + proton | cytosol | - | - | -
L-Glutamine:Pyruvate Aminotransferase | L-glutamine + Pyruvate -> 2-oxoglutaramate + L-alanine | cytosol | 2.6.1.15 | WP_000069259.1 | -

Genes: 868201.3.2973_1.peg, 868201.3.1323_14.peg, 868201.3.1840_10.peg, 868201.3.2801_14.peg, 868201.3.3601_8.peg, 868201.3.3970.peg, WP_000130182.1, BE34_RS21935, BE34_RS03985, BE34_RS18230, BE34_RS10170, 868201.3.4571_21.peg, BE34_RS07815, BE34_RS18880, WP_000839747.1, WP_001342032.1, WP_001120731.1, BE34_RS08445, BE34_RS21430, WP_000069259.1

Subsystem: Urea cycle